Organism: Rattus norvegicus
Category: Metabolic

Reactions
1. NADH + Dihydroxyacetone phosphate + Hydrogen Ion => NAD + Glycerol 3-phosphate; catalysed by Glycerol-3-phosphate dehydrogenase [NAD(+)], cytoplasmic (Gpd1l)
2. Isotetracosanoyl-CoA + Glycerol 3-phosphate => Coenzyme A + LPA(i-24:0/0:0); catalysed by Glycerol-3-phosphate acyltransferase 2, mitochondrial (Gpat2)
3. Transport: LPA(i-24:0/0:0) [Mitochondrial Outer Membrane] => LPA(i-24:0/0:0) [Endoplasmic Reticulum Membrane]
4. Isotetracosanoyl-CoA + LPA(i-24:0/0:0) => Coenzyme A + PA(i-24:0/i-24:0); catalysed by 1-acylglycerol-3-phosphate O-acyltransferase 1
5. Water + PA(i-24:0/i-24:0) => Phosphate + DG(i-24:0/i-24:0/0:0); catalysed by Lipin 2
6. Palmityl-CoA + DG(i-24:0/i-24:0/0:0) => Coenzyme A + TG(i-24:0/i-24:0/16:0); catalysed by Diacylglycerol O-acyltransferase (Dgat1)

Linked pathways
Glycolysis via Dihydroxyacetone phosphate

Proteins
Glycerol-3-phosphate dehydrogenase [NAD(+)] (Gpd1l, D3ZAP9); Glycerol-3-phosphate acyltransferase 2, mitochondrial (Gpat2, D3ZI76); 1-acylglycerol-3-phosphate O-acyltransferase 1; Lipin 2; Diacylglycerol O-acyltransferase 1 (Dgat1, Q9ERM3)

Metabolites
Coenzyme A; DG(i-24:0/i-24:0/0:0); Dihydroxyacetone phosphate; Glycerol 3-phosphate; Hydrogen Ion; Isotetracosanoyl-CoA; LPA(i-24:0/0:0); NAD; NADH; PA(i-24:0/i-24:0); Palmityl-CoA; Phosphate; TG(i-24:0/i-24:0/16:0); Water

Description
A triglyceride (TG, triacylglycerol, TAG, or triacylglyceride) is an ester derived from glycerol and three fatty acids. Triglycerides are the main constituents of body fat in humans and other animals, as well as vegetable fat. They are also present in the blood to enable the bidirectional transference of adipose fat and blood glucose from the liver, and are a major component of human skin oils (Wikipedia). De novo biosynthesis of triglycerides is also known as the phosphatidic acid pathway, and it is mainly associated with the liver and adipose tissue. All membrane-localized enzymes are coloured dark green in the image. First, dihydroxyacetone phosphate (or glycerone phosphate) from glycolysis is used by the cytosolic enzyme glycerol-3-phosphate dehydrogenase [NAD(+)] to synthesize sn-glycerol 3-phosphate. Second, the mitochondrial outer membrane enzyme glycerol-3-phosphate acyltransferase esterifies an acyl-group to the sn-1 position of sn-glycerol 3-phosphate to form 1-acyl-sn-glycerol 3-phosphate (lysophosphatidic acid or LPA). The next three steps are localized to the endoplasmic reticulum membrane. The enzyme 1-acyl-sn-glycerol-3-phosphate acyltransferase converts LPA into phosphatidic acid (1,2-diacyl-sn-glycerol 3-phosphate) by esterifying an acyl-group to the sn-2 position of the glycerol backbone. Next, magnesium-dependent phosphatidate phosphatase catalyzes the conversion of phosphatidic acid into diacylglycerol. Last, the enzyme diacylglycerol O-acyltransferase synthesizes triacylglycerol from diacylglycerol and a fatty acyl-CoA.

Pathway: De Novo Triacylglycerol Biosynthesis TG(i-24:0/i-24:0/16:0) (SMP0108182, PW109224)